One subsystem of filtered-Reactions.tbl (DriesClose/Validation-PaRMMoSaHN), a genome-scale metabolic model of an organism or community that the file does not name: 4 reactions and 8 genes.

1. lactoyl-CoA:propanoate CoA-transferase, EC 2.8.3.1
   Propionate + Lactoyl-CoA ⇌ H+ + L-Lactate + Propionyl-CoA  (cytosol)
   Genes: EGBHEG_14885 or EGBHEG_15225

2. Acetyl-CoA:propanoate CoA-transferase, EC 2.8.3.1
   Acetyl-CoA + Propionate ⇌ Acetate + Propionyl-CoA  (cytosol)
   Genes: EGBHEG_14885 or EGBHEG_15225

3. rxn03798, EC 2.8.3.1
   Acetate + Lactoyl-CoA ⇌ H+ + Acetyl-CoA + L-Lactate  (cytosol)
   Genes: EGBHEG_14885 or EGBHEG_15225

4. acryloyl-CoA reductase, EC 1.3.1.95
   NADH + Acrylyl-CoA → NAD + Propionyl-CoA  (cytosol)
   Genes: (EGBHEG_05740 or EGBHEG_14255 or EGBHEG_23540 or EGBHEG_23605) and (EGBHEG_14250 or EGBHEG_23545)

Subsystem: pyruvate fermentation to propanoate II (acrylate pathway)